EMBL GEMs Fervidobacterium thailandensis FC2004: Starch metabolism
Organism: Fervidobacterium thailandensis FC2004
3 reactions and 2 genes.
The model file names no subsystems; reactions are grouped by the subsystem or pathway that their identifiers have in BiGG, VMH, KEGG or MetaCyc, so a group may be only a fragment of its pathway.

1. Starch hydrolysis by alpha-1,4-amylase and alpha-1,6 pullulanase
   499 H2O + Starch n=1200 repeat units (300 repeat units amylose, 900 repeat units amylopectin, corresponds to potatoe starch) => 100 D-Glucose + 100 Maltose + 300 Maltotriose  (extracellular space)
   Genes: WP_069293267.1 and WP_069293634.1

2. Amylose hydrolysis by alpha-1,4-amylase
   199 H2O + Amylose (n=300 repeat units, alpha-1,4-glc) => 100 D-Glucose + 100 Maltose  (extracellular space)
   Genes: WP_069293634.1

3. Pullulane hydrolysis by alpha-1,6 pullulanase and ?
   399 H2O + Pullulan (n=1200 repeat units, alpha-1,4 and alph-1,6 bounds) => 400 Maltotriose  (extracellular space)
   Genes: WP_069293267.1